Galactose metabolism in Escherichia coli 93 0056
Subsystem of AGORA2 Escherichia coli 93 0056, a genome-scale metabolic model of Escherichia coli 93 0056, version 2.01. It holds 15 reactions and 21 genes.

reaction | equation | compartment | EC | gene rule | PMID
DDPGALA: 2-dehydro-3-deoxy-6-phosphogalactonate aldolase | 2-Dehydro-3-deoxy-D-galactonate 6-phosphate ⇌ Glyceraldehyde 3-phosphate + Pyruvate | cytosol | 4.1.2.21 | EC930056_RS06480 | -
TGBPA: Tagatose-bisphosphate aldolase | D-Tagatose 1,6-biphosphate ⇌ Dihydroxyacetone phosphate + Glyceraldehyde 3-phosphate | cytosol | 4.1.2.40 | EC930056_RS06095 | -
GAL6PI: galactose-6-phosphate isomerase | 6-Phospho-D-galactose ⇌ D-Tagatose 6-phosphate | cytosol | 5.3.1.26 | EC930056_RS23495 or WP_000151715.1 | -
GLTPD: Galactitol-1-phosphate dehydrogenase | Galactitol 1-phosphate + NAD+ ⇌ H+ + NADH + D-Tagatose 6-phosphate | cytosol | 1.1.1.251 | (EC930056_RS11210 or WP_000844219.1) or (WP_000844219.1 or EC930056_RS11210) | -
GTLPOR: galactitol-1-phosphate:NAD+ oxidoreductase | Galactitol 1-phosphate + NAD+ ⇌ L-Tagatose 6-phosphate + NADH | cytosol | - | WP_000844219.1 or EC930056_RS11210 | -
KLGH: 3-Ketolactose galactohydrolase | 3-Ketolactose + H2O ⇌ 3-Keto-beta-D-galactose + beta D-glucose | cytosol | - | WP_000177948.1 or EC930056_RS21940 | -
LACZ: b-galactosidase | H2O + Lactose → D-Galactose + D-glucose | cytosol | 3.2.1.23 | (EC930056_RS21940 or WP_000177948.1) or (EC930056_RS21940 or WP_000177948.1) | -
DGALOR: D-Galactose:NAD+ 1-oxidoreductase | D-Galactose + H+ + NADH ⇌ galactitol + NAD+ | cytosol | - | WP_001186359.1 | -
GALOR: D-Galactose:NADP+ 1-Oxidoreductase | D-Galactose + H+ + NADPH ⇌ galactitol + NADP+ | cytosol | 1.1.1.21 | WP_001186359.1 | -
GALK: Galactokinase | ATP + D-Galactose → ADP + D-galactopyranose 1-phosphate + H+ | cytosol | 2.7.1.6 | WP_000053415.1 or EC930056_RS19985 | -
GALT: Galactose-1-Phosphate Uridylyltransferase | D-galactopyranose 1-phosphate + H+ + UTP ⇌ Diphosphate + UDP-D-galactose(2-) | cytosol | 2.7.7.10, 2.7.7.64 | WP_000191541.1 or EC930056_RS19980 | -
UDPG4E: UDPglucose 4-Epimerase | UDPglucose ⇌ UDP-D-galactose(2-) | cytosol | 5.1.3.2 | EC930056_RS11425 or EC930056_RS19975 or WP_001265443.1 | -
UGLT: UDPglucose-Hexose-1-Phosphate Uridylyltransferase | D-galactopyranose 1-phosphate + UDPglucose ⇌ D-Glucose 1-phosphate + UDP-D-galactose(2-) | cytosol | 2.7.7.12 | - | -
GALU: UTP-Glucose-1-Phosphate Uridylyltransferase | D-Glucose 1-phosphate + H+ + UTP ⇌ Diphosphate + UDPglucose | cytosol | 2.7.7.9 | WP_000718995.1 or EC930056_RS15980 or WP_000183060.1 or EC930056_RS11430 | -
LHAH: 1,4-Lactone hydroxyacylhydrolase | 1,4-Lactone + H2O ⇌ 4-Hydroxyacid + H+ | cytosol | - | WP_000635546.1 | -

Genes: EC930056_RS06480, WP_001186359.1, EC930056_RS23495, WP_000151715.1, WP_000053415.1, EC930056_RS19985, WP_000191541.1, EC930056_RS19980, WP_000718995.1, EC930056_RS15980, WP_000183060.1, EC930056_RS11430, EC930056_RS11210, WP_000844219.1, WP_000177948.1, EC930056_RS21940, WP_000635546.1, EC930056_RS06095, EC930056_RS11425, EC930056_RS19975, WP_001265443.1